Terpenoid backbone biosynthesis in Chlamydia trachomatis
Subsystem of 813.94 (emmamglass/Bacterial_Pathogens_GENRE_Database), a genome-scale metabolic model of Chlamydia trachomatis. It holds 10 reactions and 8 genes.
The model file names no subsystems; reactions are grouped by the subsystem or pathway that their identifiers have in BiGG, VMH, KEGG or MetaCyc, so a group may be only a fragment of its pathway.
The model names genes by KEGG entries, such as ctrd:SOTOND1_00075. These are probably homologs, not this organism's own genes.

- 2-C-methyl-D-erythritol4-phosphate + NADP ⇌ 1-deoxy-D-xylulose5-phosphate + NADPH + H+ in the cytosol. 1-Deoxy-D-xylulose-5-phosphate isomeroreductase (EC 1.1.1.267), encoded by ctrd:SOTOND1_00075.
- 2-C-methyl-D-erythritol2-4-cyclodiphosphate + 2 Reducedferredoxin + 2 H+ ⇌ 2 Oxidizedferredoxin + H2O + 1-Hydroxy-2-methyl-2-butenyl 4-diphosphate in the cytosol. (E)-4-hydroxy-3-methylbut-2-en-1-yl-diphosphate:oxidized ferredoxin (EC 1.17.7.1), encoded by ctg:E11023_00300.
- NADH + 1-Hydroxy-2-methyl-2-butenyl 4-diphosphate + H+ → NAD + DMAPP + H2O in the cytosol. (E)-4-hydroxy-3-methylbut-2-en-1-yl diphosphate reductase (EC 1.17.1.2), encoded by ctrd:SOTOND1_00920 or sth:STH1670.
- Isopentenyldiphosphate + DMAPP → PPi + H+ + Geranyldiphosphate in the cytosol. (2E,6E)-farnesyl diphosphate synthetase (EC 2.5.1.1), encoded by ctr:CT_628.
- Geranyldiphosphate + Isopentenyldiphosphate → Farnesyldiphosphate + PPi + H+ in the cytosol. (2E,6E)-farnesyl diphosphate synthase (EC 2.5.1.10), encoded by ctr:CT_628.
- Isopentenyldiphosphate + Farnesyldiphosphate → Geranylgeranyl diphosphate + PPi + H+ in the cytosol. Trans,Trans-Farnesyl-Diphosphate:Isopentenyl-Diphosphate Farnesyltranstransferase (EC 2.5.1.29), encoded by ctr:CT_628.
- NADPH + H+ + 1-Hydroxy-2-methyl-2-butenyl 4-diphosphate → NADP + Isopentenyldiphosphate + H2O in the cytosol. (E)-4-hydroxy-3-methylbut-2-en-1-yl diphosphate reductase (EC 1.17.1.2), encoded by ctrd:SOTOND1_00920 or sth:STH1670.
- trans,trans,cis-Geranylgeranyl diphosphate + 7 Isopentenyldiphosphate → 7 PPi + 7 H+ + Bactoprenyl diphosphate in the cytosol. Di-Trans,Poly-Cis-Decaprenyl-Diphosphate:Isopentenyl-Diphosphate (EC 2.5.1.31), encoded by ctr:CT_450.
- 4--cytidine5-diphospho-2-C-methyl-D-erythritol + ATP ⇌ 2-phospho-4--cytidine5-diphospho-2-C-methyl-D-erythritol + ADP + H+ in the cytosol. Cdp-Me Kinase (EC 2.7.1.148), encoded by ctrd:SOTOND1_00859.
- CMP + 2-C-methyl-D-erythritol2-4-cyclodiphosphate → 2-phospho-4--cytidine5-diphospho-2-C-methyl-D-erythritol in the cytosol. 2-C-methyl-D-erythritol 2,4-cyclodiphosphate synthase (EC 4.6.1.12), encoded by ctrd:SOTOND1_00460.

Genes: ctrd:SOTOND1_00920, sth:STH1670, ctrd:SOTOND1_00075, ctg:E11023_00300, ctr:CT_450, ctr:CT_628, ctrd:SOTOND1_00859, ctrd:SOTOND1_00460